# De Novo Triacylglycerol Biosynthesis TG(24:0/14:0/20:5(5Z,8Z,11Z,14Z,17Z)) (SMP0020090, PW020965)

Organism: Homo sapiens
Category: Metabolic

## Description
A triglyceride (TG, triacylglycerol, TAG, or triacylglyceride) is an ester derived from glycerol and three fatty acids. Triglycerides are the main constituents of body fat in humans and other animals, as well as vegetable fat. They are also present in the blood to enable the bidirectional transference of adipose fat and blood glucose from the liver, and are a major component of human skin oils. (Wikipedia) De novo biosynthesis of triglycerides is also known as the phosphatidic acid pathway, and it is mainly associated with the liver and adipose tissue. All membrane-localized enzymes are coloured dark green in the image. First, dihydroxyacetone phosphate (or glycerone phosphate) from glycolysis is used by the cytosolic enzyme glycerol-3-phosphate dehydrogenase [NAD(+)] to synthesize sn-glycerol 3-phosphate. Second, the mitochondrial outer membrane enzyme glycerol-3-phosphate acyltransferase esterifies an acyl-group to the sn-1 position of sn-glycerol 3-phosphate to form 1-acyl-sn-glycerol 3-phosphate (lysophosphatidic acid or LPA). The next three steps are localized to the endoplasmic reticulum membrane. The enzyme 1-acyl-sn-glycerol-3-phosphate acyltransferase converts LPA into phosphatidic acid (1,2-diacyl-sn-glycerol 3-phosphate) by esterifying an acyl-group to the sn-2 position of the glycerol backbone. Next, magnesium-dependent phosphatidate phosphatase catalyzes the conversion of phosphatidic acid into diacylglycerol. Last, the enzyme diacylglycerol O-acyltransferase synthesizes triacylglycerol from diacylglycerol and a fatty acyl-CoA.

## Steps
1. NADH + Dihydroxyacetone phosphate + Hydrogen Ion => NAD + Glycerol 3-phosphate; catalysed by Glycerol-3-phosphate dehydrogenase [NAD(+)], cytoplasmic (GPD1)
2. Tetracosanoyl-CoA + Glycerol 3-phosphate => Coenzyme A + LPA(24:0/0:0); catalysed by Glycerol-3-phosphate acyltransferase 1, mitochondrial (GPAM)
3. LPA(24:0/0:0) + Tetradecanoyl-CoA => Coenzyme A + PA(24:0/14:0); catalysed by 1-acyl-sn-glycerol-3-phosphate acyltransferase alpha (AGPAT1)
4. Water + PA(24:0/14:0) => DG(24:0/14:0/0:0) + Phosphate; catalysed by Phosphatidate phosphatase LPIN1 (LPIN1)
5. Eicosapentaenoyl-CoA + DG(24:0/14:0/0:0) => Coenzyme A + TG(24:0/14:0/20:5(5Z,8Z,11Z,14Z,17Z)); catalysed by Diacylglycerol O-acyltransferase 1 (DGAT1)

## Linked pathways
Glycolysis via Dihydroxyacetone phosphate

## Proteins
Glycerol-3-phosphate acyltransferase 1, mitochondrial (GPAM, Q9HCL2); Glycerol-3-phosphate dehydrogenase [NAD(+)], cytoplasmic (GPD1, P21695); 1-acyl-sn-glycerol-3-phosphate acyltransferase alpha (AGPAT1, Q99943); Diacylglycerol O-acyltransferase 1 (DGAT1, O75907); Phosphatidate phosphatase LPIN1 (LPIN1, Q14693)

## Metabolites
Coenzyme A; DG(24:0/14:0/0:0); Dihydroxyacetone phosphate; Eicosapentaenoyl-CoA; Glycerol 3-phosphate; Hydrogen Ion; LPA(24:0/0:0); NAD; NADH; PA(24:0/14:0); Phosphate; TG(24:0/14:0/20:5(5Z,8Z,11Z,14Z,17Z)); Tetracosanoyl-CoA; Tetradecanoyl-CoA; Water

## References
PMID 18238778, PMID 21873652, PMID 16214399, PMID 8944226, PMID 24549054, PMID 7772607, PMID 14702039, PMID 17974005